One subsystem of Path2Models BMID000000140241, a genome-scale metabolic model of Syntrophus aciditrophicus (strain SB): 2 reactions and 1 gene.
The model assigns no subsystems; reactions are grouped by the KEGG pathway of their KEGG reaction, so a group may be only a fragment of its pathway. Arrows are two-way because the pipeline did not curate directions.

- H(+) + NADH(2-) + retinal <=> all-trans-retinol + NAD(+) in the intracellular. retinol:NAD+ oxidoreductase (EC 1.1.1.1, 1.1.1.105), encoded by SYN_01159.
- H(+) + retinal + NADPH <=> all-trans-retinol + NADP(+) in the intracellular. retinol: NADP+ oxidoreductase (EC 1.1.1.-, 1.1.1.105, 1.1.1.300), encoded by SYN_01159.

Subsystem: Retinol metabolism